Lactobacillus casei strain MJA 12 (Tjmoutinho/Lactobacillus): Retinol metabolism
Organism: Lacticaseibacillus casei
4 reactions and 3 genes.
The model file names no subsystems; reactions are grouped by the subsystem or pathway that their identifiers have in BiGG, VMH, KEGG or MetaCyc, so a group may be only a fragment of its pathway.

- Palmitoyl-CoA + Retinol ⇌ CoA + Retinol palmitate in the cytosol. Palmitoyl-CoA:retinol O-acyltransferase (EC 2.3.1.76), encoded by 1582__SBML_DOTWSBML_DOT__peg_._1819.
- Retinol + Acyl-CoA ⇌ CoA + H+ + Retinyl ester in the cytosol. Acyl-CoA:retinol O-acyltransferase (EC 2.3.1.76), encoded by 1582__SBML_DOTWSBML_DOT__peg_._1819.
- NAD + Retinol ⇌ NADH + H+ + Retinal in the cytosol. Retinol:NAD+ oxidoreductase (EC 1.1.1.1, 1.1.1.105), encoded by 1582__SBML_DOTWSBML_DOT__peg_._1214 or 1582__SBML_DOTWSBML_DOT__peg_._1403.
- Palmitoyl-CoA + 11-cis-Retinol ⇌ CoA + 11-cis-Retinyl palmitate in the cytosol. Palmitoyl-CoA:retinol O-acyltransferase (EC 2.3.1.76), encoded by 1582__SBML_DOTWSBML_DOT__peg_._1819.

Genes: 1582__SBML_DOTWSBML_DOT__peg_._1819, 1582__SBML_DOTWSBML_DOT__peg_._1214, 1582__SBML_DOTWSBML_DOT__peg_._1403